One subsystem of Bacteroides_SEED_model (itsamit/Type-2-diabetes), a genome-scale metabolic model of an organism or community that the file does not name: 10 reactions and 17 genes.
The model file names no subsystems; reactions are grouped by the subsystem or pathway that their identifiers have in BiGG, VMH, KEGG or MetaCyc, so a group may be only a fragment of its pathway.

reaction | equation | compartment | EC | gene rule | PMID
cellobiose glucohydrolase | H2O + CELB => 2 beta-D-Glucose | cytosol_0 | 3.2.1.21 | fig|6666666.865181.peg.1482 or fig|6666666.865181.peg.1341 or fig|6666666.865181.peg.2124 or fig|6666666.865181.peg.2121 or fig|6666666.865181.peg.2765 or fig|6666666.865181.peg.1811 | -
3 phospho D glyceroyl phosphate alpha D glucose 1 phosphate 6 phosphotransferase | H+ + Glucose-1-phosphate + 1,3-Bisphospho-D-glycerate <=> 3-Phosphoglycerate + alpha-D-glucose-1,6-biphosphate | cytosol_0 | 2.7.1.106 | fig|6666666.865181.peg.586 | -
beta-D-Glucose 1-phosphate 1,6-phosphomutase | beta-D-Glucose 1-phosphate <=> beta-D-Glucose 6-phosphate | cytosol_0 | 5.4.2.6 | fig|6666666.865181.peg.926 or fig|6666666.865181.peg.926 | -
Amylomaltase (maltotriose) | Maltose + Amylotriose <=> D-Glucose + Maltotetraose | cytosol_0 | 2.4.1.25, 2.4.1.8, 3.2.1.20 | fig|6666666.865181.peg.2180 | -
Amylomaltase (maltotetraose) | Maltose + Maltotetraose <=> D-Glucose + Maltopentaose | cytosol_0 | 2.4.1.25, 2.4.1.8, 3.2.1.20 | fig|6666666.865181.peg.2180 | -
Amylomaltase (maltopentaose) | Maltose + Maltopentaose <=> D-Glucose + Maltohexaose | cytosol_0 | 2.4.1.25, 2.4.1.8, 3.2.1.20 | fig|6666666.865181.peg.2180 | -
Dextrin 6-alpha-D-glucanohydrolase | H2O + Starch <=> D-Glucose + Amylose | cytosol_0 | 3.2.1.33 | fig|6666666.865181.peg.63 or fig|6666666.865181.peg.1689 or fig|6666666.865181.peg.2772 or fig|6666666.865181.peg.1554 or fig|6666666.865181.peg.2414 | -
Sucrose 6-phosphate fructohydrolase | H2O + 6-Phosphosucrose <=> D-glucose-6-phosphate + D-Fructose | cytosol_0 | 3.2.1.26 | fig|6666666.865181.peg.2179 or fig|6666666.865181.peg.2087 | -
cellobiose glucohydrolase | H2O + CELB => 2 D-Glucose | cytosol_0 | 3.2.1.21, 3.2.1.74 | fig|6666666.865181.peg.2124 or fig|6666666.865181.peg.2121 or fig|6666666.865181.peg.2765 or fig|6666666.865181.peg.1811 or fig|6666666.865181.peg.1482 or fig|6666666.865181.peg.1341 | -
GTP:alpha-D-glucose-1-phosphate guanylyltransferase | GTP + Glucose-1-phosphate <=> PPi + GDP-glucose | cytosol_0 | 2.7.7.34 | fig|6666666.865181.peg.454 | -

Subsystem: Starch and sucrose metabolism